A KEGG organism pathway
Organism: Mycoplasmoides gallisepticum R(low) (Prokaryotes > Bacteria > Mycoplasmatota > Mycoplasmoides)
Derived from the reference map by orthology, which does not show that the pathway is active here.

Reaction sequence 1 (genes listed for only part of it)
(1) D-Ribulose 5-phosphate + Formaldehyde => D-arabino-Hex-3-ulose 6-phosphate. Reaction R05338. No gene is listed for this step.
(2) D-arabino-Hex-3-ulose 6-phosphate => D-Fructose 6-phosphate. Reaction R05339. No gene is listed for this step.
(3) D-Fructose 6-phosphate => D-Fructose 1,6-bisphosphate. ATP + D-Fructose 6-phosphate <=> ADP + D-Fructose 1,6-bisphosphate (R00756, EC 2.7.1.11). Catalysed by 6-phosphofructokinase 1: pfkA (MGA_0157).
(4) D-Fructose 1,6-bisphosphate <=> D-Glyceraldehyde 3-phosphate. D-Fructose 1,6-bisphosphate <=> Glycerone phosphate + D-Glyceraldehyde 3-phosphate (R01068, EC 4.1.2.13). Catalysed by fructose-bisphosphate aldolase, class II: fba (MGA_0498).

Further reactions
Glycine => L-Serine. 5,10-Methylenetetrahydrofolate + Glycine + H2O <=> Tetrahydrofolate + L-Serine (R00945, EC 2.1.2.1). Catalysed by glycine hydroxymethyltransferase: glyA (MGA_1146).
2-Phospho-D-glycerate <=> Phosphoenolpyruvate. 2-Phospho-D-glycerate <=> Phosphoenolpyruvate + H2O (R00658, EC 4.2.1.11). Catalysed by enolase 1/2/3: eno (MGA_0209).
Acetate <=> Acetyl phosphate. ATP + Acetate <=> ADP + Acetyl phosphate (R00315, EC 2.7.2.1). Catalysed by acetate kinase: ackA (MGA_0169).
Acetyl phosphate <=> Acetyl-CoA. Acetyl-CoA + Orthophosphate <=> CoA + Acetyl phosphate (R00230, EC 2.3.1.8). Catalysed by phosphate acetyltransferase: pta (MGA_0432).
L-Serine => 5,10-Methylenetetrahydromethanopterin. L-Serine + 5,6,7,8-Tetrahydromethanopterin <=> 5,10-Methylenetetrahydromethanopterin + Glycine + H2O (R09099, EC 2.1.2.1). Catalysed by glycine hydroxymethyltransferase: glyA.
2-Phospho-D-glycerate <=> 3-Phospho-D-glycerate (R01518, EC 5.4.2.12). Catalysed by 2,3-bisphosphoglycerate-independent phosphoglycerate mutase: gpmI (MGA_0356).

This pathway is Methane metabolism - Mycoplasmoides gallisepticum R(low).
KEGG pathway mga00680
Class: Metabolism > Energy metabolism
